A KEGG organism pathway
Organism: Salmonella enterica subsp. enterica serovar Typhimurium LT2 (Prokaryotes > Bacteria > Enterobacteria > Salmonella)
Genes are placed on KEGG's reference pathway by orthology. The organism may not use every step.

## Interactions and regulation (reference wiring, genes placed by orthology)
* Key: -> activation, -| inhibition, => induced expression, =| repressed expression, --- binding, -+- dissociation, ..> indirect effect, -/- lost interaction, ... state change.
* sopB -> 1-Phosphatidyl-1D-myo-inositol 5-phosphate

## Genes
* fliC (STM1959): flagellin [K02406]
* fljB (STM2771): flagellin [K02406]
* ssaG (STM1406): secretion system apparatus [K03221]
* prgI (STM2873): EscF/YscF/HrpA family type III secretion system needle major subunit [K03221]
* bcfA (STM0021): major type 1 subunit fimbrin (pilin) [K07345]
* bcfE (STM0025): major type 1 subunit fimbrin (pilin) [K07345]
* stiA (STM0177): major type 1 subunit fimbrin (pilin) [K07345]
* stbA (STM0340): fimbrial protein [K07345]
* lpfE (STM3636): major type 1 subunit fimbrin (pilin) [K07345]
* lpfA (STM3640): major type 1 subunit fimbrin (pilin) [K07345]
* sthE (STM4591): major type 1 subunit fimbrin (pilin) [K07345]
* STM4595: major type 1 subunit fimbrin (pilin) [K07345]
* sopB (STM1091): inositol phosphatase [K13085; EC 3.1.3.78]
* sipA (STM2882): pathogenicity island 1 effector protein SipA [K13284]
* sipB (STM2885): pathogenicity island 1 effector protein SipB [K13285]
* sipC (STM2884): pathogenicity island 1 effector protein SipC [K13286]
* sipD (STM2883): cell invasion protein SipD [K13287]
* spvC (PSLT038): Salmonella plasmid virulence: hydrophilic protein [K13450; EC 4.2.3.-]
* prgJ (STM2872): type III secretion system protein PrgJ [K22487]

The pathway described above: Shigellosis - Salmonella enterica subsp. enterica serovar Typhimurium LT2
KEGG pathway stm05131
Class: Human Diseases > Infectious disease: bacterial
